Tetracycline biosynthesis in Corynebacterium glutamicum (strain ATCC 13032 / DSM 20300 / JCM 1318 / LMG 3730 / NCIMB 10025)
Subsystem of Path2Models BMID000000142521, a genome-scale metabolic model of Corynebacterium glutamicum (strain ATCC 13032 / DSM 20300 / JCM 1318 / LMG 3730 / NCIMB 10025). It holds 1 reaction and 2 genes.
The model assigns no subsystems; reactions are grouped by the KEGG pathway of their KEGG reaction, so a group may be only a fragment of its pathway. Arrows are two-way because the pipeline did not curate directions.

1. Acetyl-CoA:carbon-dioxide ligase (ADP-forming) (MNXR358_i), EC 6.4.1.2
   H(+) + malonyl-CoA(5-) + ADP + phosphate <=> acetyl-CoA(4-) + ATP + bicarbonate  (intracellular)
   Genes: cg0951 or cg0802

Genes: cg0951, cg0802